One subsystem of GCA_040096145.1 (dienerlab/2026_strain_course), a genome-scale metabolic model of an organism or community that the file does not name: 4 reactions and 1 gene.

1. D-glucuronate aldose-ketose-isomerase, EC 5.3.1.12
   Glucuronate ⇌ D-Fructuronate  (cytosol)
   Genes: JBBMFH010000028_1_52
   KEGG R01482; MetaNetX MNXR100468

2. D-glucuronate aldose-ketose-isomerase, EC 5.3.1.12
   beta-D-Glucuronic acid ⇌ D-Fructuronate  (cytosol)
   Genes: JBBMFH010000028_1_52

3. D-Galacturonate aldose-ketose-isomerase, EC 5.3.1.12
   D-Galacturonate ⇌ D-Tagaturonate  (cytosol)
   Genes: JBBMFH010000028_1_52
   KEGG R01983; MetaNetX MNXR100469

4. D-Galacturonate aldose-ketose-isomerase, EC 5.3.1.12
   galacturonate ⇌ D-Tagaturonate  (cytosol)
   Genes: JBBMFH010000028_1_52

Subsystem: beta-D-glucuronide and D-glucuronate degradation